# Phosphatidylethanolamine Biosynthesis PE(20:3(5Z,8Z,11Z)/18:3(9Z,12Z,15Z)) (SMP0166942, PW168611)

Organism: Rattus norvegicus
Category: Metabolite Pathway / Metabolic
Propagated by homology from SMP0015500

## Description
Phosphatidylethanolamines (PE) are a class of phospholipids that incorporate a phosphoric acid headgroup into a diacylglycerol backbone. They are the second most abundant phospholipid in eukaryotic cell membranes, and contrary to phosphatidylcholine, it is concentrated with phosphatidylserine in the cell membrane's inner leaflet. In Homo sapiens, there exist two phosphatidylethanolamine biosynthesis pathways. In the visualization, all enzymes that are dark green in colour are membrane-localized. The first pathway synthesizes phosphatidylethanolamine from ethanolamine via the Kennedy pathway. First, the cytosol-localized enzyme choline/ethanolamine kinase catalyzes the conversion of choline into phosphocholine. Second, choline-phosphate cytidylyltransferase, localized to the endoplasmic reticulum membrane, catalyzes the conversion of phosphocholine to CDP-choline. Last, choline/ethanolaminephosphotransferase catalyzes phosphatidylcholine biosynthesis from CDP-choline. It requires either magnesium or manganese ions as cofactors. Phosphatidylethanolamine is also synthesized from phosphatidylserine at the mitochondrial inner membrane by phosphatidylserine decarboxylase. Phosphatidylserine, itself, is synthesized using a base-exchange reaction with phosphatidylcholine. This reaction is catalyzed by phosphatidylserine synthase which is located in the endoplasmic reticulum membrane.

## Reactions among these elements
1. Ethanolamine + Adenosine triphosphate => O-Phosphoethanolamine + Adenosine diphosphate + Hydrogen Ion; enzyme: Choline/ethanolamine kinase (Chka)
2. CDP-ethanolamine + DG(20:3(5Z,8Z,11Z)/18:3(9Z,12Z,15Z)/0:0) => Cytidine monophosphate + PE(20:3(5Z,8Z,11Z)/18:3(9Z,12Z,15Z)); enzyme: Choline/ethanolaminephosphotransferase
3. PC(20:3(5Z,8Z,11Z)/18:3(9Z,12Z,15Z)) + L-Serine => Choline + PS(20:3(5Z,8Z,11Z)/18:3(9Z,12Z,15Z)); enzyme: Phosphatidylserine synthase
4. PS(20:3(5Z,8Z,11Z)/18:3(9Z,12Z,15Z)) => PE(20:3(5Z,8Z,11Z)/18:3(9Z,12Z,15Z)) + Carbon dioxide; enzyme: Phosphatidylserine decarboxylase

## Proteins
Choline/ethanolamine kinase; Choline-phosphate cytidylyltransferase B; PhosphatidylSerine SYnthase; Choline/EthanolaminePhosphoTransferase

## Genes in the diagram
Etnk2, Pcyt1b, Ptdss1, Pisd, Selenoi

## Metabolites
Adenosine diphosphate; Adenosine triphosphate; Carbon dioxide; CDP-ethanolamine; Choline; Cytidine monophosphate; Cytidine triphosphate; DG(20:3(5Z,8Z,11Z)/18:3(9Z,12Z,15Z)/0:0); Ethanolamine; Hydrogen Ion; L-Serine; O-Phosphoethanolamine; PC(20:3(5Z,8Z,11Z)/18:3(9Z,12Z,15Z)); PE(20:3(5Z,8Z,11Z)/18:3(9Z,12Z,15Z)); Phosphatidylcholine; PS(20:3(5Z,8Z,11Z)/18:3(9Z,12Z,15Z)); Pyrophosphate

## References
PMID 15057822, PMID 15632090, PMID 22673903